One subsystem of AGORA2 Bacteroides vulgatus CL09T03C04, a genome-scale metabolic model of Bacteroides vulgatus CL09T03C04, version 2.01: 14 reactions and 21 genes.

reaction | equation | compartment | EC | gene rule | PMID
5aizc decarboxylase | 5-amino-1-(5-phospho-D-ribosyl)imidazole-4-carboxylate + H+ => 5-amino-1-(5-phospho-D-ribosyl)imidazole + CO2 | cytosol | 4.1.1.21 | (unknown gene and HMPREF1058_RS12490) or HMPREF1058_RS12490 | -
5-Hydroxyisourate amidohydrolase | 5-Hydroxyisourate + H2O <=> 5-Hydroxy-2-oxo-4-ureido-2,5-dihydro-1H-imidazole-5-carboxylate + H+ | cytosol | - | WP_005848649.1 or HMPREF1058_RS15395 | -
2-oxo-4-hydroxy-4-carboxy-5-ureidoimidazoline decarboxylase | 5-Hydroxy-2-oxo-4-ureido-2,5-dihydro-1H-imidazole-5-carboxylate + H+ => Allantoin + CO2 | cytosol | 4.1.1.97 | WP_005848642.1 | -
5-Nucleotidase (IMP) | H2O + IMP => Inosine + phosphate | cytosol | 3.1.3.5, 3.1.3.99 | HMPREF1058_RS00995 or HMPREF1058_RS00800 or WP_005853502.1_A or HMPREF1058_RS17715 or WP_005853502.1_B or HMPREF1058_RS01000 or HMPREF1058_RS00805 | -
Purine-Nucleoside Phosphorylase (Inosine) | Inosine + phosphate <=> Hypoxanthine + alpha-D-Ribose 1-phosphate | cytosol | 2.4.2.1, 2.4.2.15 | (HMPREF1058_RS12885 or HMPREF1058_RS05765) or WP_005845051.1 or WP_005848499.1 | -
Purine-Nucleoside Phosphorylase (Deoxyinosine) | Deoxyinosine + phosphate <=> 2-Deoxy-D-ribose 1-phosphate + Hypoxanthine | cytosol | 2.4.2.1, 2.4.2.4 | (HMPREF1058_RS12885 or HMPREF1058_RS05765) or WP_005845051.1 | -
Purine-Nucleoside Phosphorylase (Deoxyadenosine) | 2-deoxyadenosine + phosphate <=> 2-Deoxy-D-ribose 1-phosphate + Adenine | cytosol | 2.4.2.1 | (HMPREF1058_RS12885 or HMPREF1058_RS05765) or WP_005845051.1 | -
Purine-Nucleoside Phosphorylase (Deoxyguanosine) | Deoxyguanosine + phosphate <=> 2-Deoxy-D-ribose 1-phosphate + Guanine | cytosol | 2.4.2.1, 2.4.2.4 | (HMPREF1058_RS05765 or HMPREF1058_RS12885) or WP_005845051.1 | -
Guanine Deaminase | Guanine + H2O + H+ => Ammonium + Xanthine | cytosol | 3.5.4.3 | HMPREF1058_RS14145 | -
xanthine phosphoribosyltransferase | 5-Phospho-alpha-D-ribose 1-diphosphate + Xanthine => Diphosphate + Xanthosine 5-phosphate | cytosol | 2.4.2.22, 2.4.2.8 | HMPREF1058_RS00710 or (WP_005847479.1 or HMPREF1058_RS16705) | -
Purine-Nucleoside Phosphorylase (Guanosine) | Guanosine + phosphate <=> Guanine + alpha-D-Ribose 1-phosphate | cytosol | 2.4.2.1, 2.4.2.15 | (HMPREF1058_RS05765 or HMPREF1058_RS12885) or WP_005845051.1 or WP_005848499.1 | -
Purine nucleoside:orthophosphate ribosyltransferase | Nebularine + phosphate <=> Purine + alpha-D-Ribose 1-phosphate | cytosol | - | WP_005845051.1 | -
5-Ureido-4-imidazole carboxylate hydrolase | 5-Ureido-4-imidazole carboxylate + H2O + 2 H+ <=> 4-Amino-5-imidazolecarboxylic acid + CO2 + Ammonium | cytosol | - | HMPREF1058_RS04370 or WP_032935034.1 | -
Ureidoglycine aminohydrolase | H2O + Ureidoglycine <=> Ammonium + (-)-Ureidoglycolate | cytosol | 3.5.3.26 | WP_032935034.1 or HMPREF1058_RS04370 | -

Subsystem: Purine catabolism